Organism: Chlamydia trachomatis A/HAR-13
Category: Metabolite Pathway / Metabolic
Propagated by homology from SMP0002044

Description:
The degradation of N-acetylneuraminate begins with its incorporation into the cytosol through a hydrogen symporter. Once inside the cytosol it is degraded by a N-acetylneuraminate lyase resulting in a release of a pyruvic acid and N-acetymannosamine. The latter compound is phosphorylated by an ATP driven N-Acetylmannosamine kinase resulting in the release of an ADP, a hydrogen ion and a N-Acetyl-D-mannosamine 6-phosphate. This phosphorylated compound is then metabolized by a putative N-acetylmannosamine-6-phosphate 2-epimerase resulting in the release of a N-Acetyl-D-glucosamine 6-phosphate. This compound is then deacetylated through a N-acetylglucosamine-6-phosphate deacetylase resulting in the release of an Acetic acid and a glucosamine 6-phosphate This compound can then be deaminated through a glucosamine-6-phosphate deaminase resulting in the release of an ammonium and a beta-D-fructofuranose 6-phosphate which can then be incorporated into the glycolysis pathway.

Pathway: N-Acetylneuraminate, N-Acetylmannosamine, and N-Acetylglucosamine Degradation (SMP0469673)